One subsystem of Path2Models BMID000000140576, a genome-scale metabolic model of Salmonella typhimurium (strain ATCC 68169 / UK-1): 19 reactions and 18 genes.
The model assigns no subsystems; reactions are grouped by the KEGG pathway of their KEGG reaction, so a group may be only a fragment of its pathway. Arrows are two-way because the pipeline did not curate directions.

1. Biotinyl-5'-AMP:apo-[carboxylase] ligase (AMP-forming), EC 6.3.4.10, 6.3.4.11, 6.3.4.15, 6.3.4.9
   H(+) + AMP + Holo-[carboxylase] <-> biotinyl-5'-AMP + Apo-[carboxylase]  (intracellular)
   Genes: STMUK_4122

2. biotin:CoA ligase (AMP-forming), EC 6.2.1.11, 6.3.4.10, 6.3.4.11, 6.3.4.15, 6.3.4.9
   H(+) + ATP + biotin <-> diphosphate(3-) + biotinyl-5'-AMP  (intracellular)
   Genes: STMUK_4122

3. 6-Carboxyhyxanoate:CoA ligase (AMP-forming), EC 6.2.1.14
   diphosphate(3-) + AMP + pimeloyl-CoA(5-) <-> CoA + pimelate(2-) + ATP  (intracellular)
   Genes: MetaCyc_GH9O_2721_MONOMER

4. 7,8-Diaminononanoate:carbon-dioxide cyclo-ligase, EC 6.3.3.3
   3 H(+) + dethiobiotin(1-) + ADP + phosphate <-> 7,8-diaminononanoate cation + CO(2) + ATP  (intracellular)
   Genes: STMUK_0802 or STMUK_1452 or MetaCyc_GH9O_1819_MONOMER or MetaCyc_GH9O_2719_MONOMER

5. 6-Carboxyhexanoyl-CoA:L-alanine C-carboxyhexanoyltransferase (decarboxylating), EC 2.3.1.47
   H(+) + L-alanine zwitterion + pimeloyl-CoA(5-) <-> 8-amino-7-oxononanoic acid zwitterion + CoA + CO(2)  (intracellular)
   Genes: STMUK_0800 or MetaCyc_GH9O_2721_MONOMER

6. S-Adenosyl-L-methionine:8-amino-7-oxononanoate aminotransferase, EC 2.6.1.62
   8-amino-7-oxononanoic acid zwitterion + S-adenosyl-L-methionine <-> 7,8-diaminononanoate cation + S-adenosyl-4-methylthio-2-oxobutanoate  (intracellular)
   Genes: STMUK_0798 or MetaCyc_GH9O_2723_MONOMER

7. RXN-11484.c, EC 2.3.1.47
   8-amino-7-oxononanoic acid zwitterion + CO(2) + holo-[acyl-carrier protein] <-> Pimelyl-[acyl-carrier protein] + L-alanine zwitterion  (intracellular)
   Genes: STMUK_0800

8. pimelyl-[acyl-carrier protein] methyl ester hydrolase, EC 3.1.1.85
   Pimelyl-[acyl-carrier protein] + methanol <-> Pimelyl-[acyl-carrier protein] methyl ester + H2O  (intracellular)
   Genes: STMUK_3495

9. pimelyl-[acyl-carrier protein]-methyl-ester:NADP+ oxidoreductase, EC 1.3.1.10
   H(+) + NADPH + Enoylpimeloyl-[acp] methyl ester <-> Pimelyl-[acyl-carrier protein] methyl ester + NADP(+)  (intracellular)
   Genes: STMUK_1670

10. 3-hydroxyglutaryl-[acp]-methyl-ester:NADP+ oxidoreductase, EC 1.1.1.100
   H(+) + NADPH + 3-Ketoglutaryl-[acp] methyl ester <-> NADP(+) + 3-Hydroxyglutaryl-[acp] methyl ester  (intracellular)
   Genes: STMUK_1163

11. 3-hydroxyglutaryl-[acp]-methyl-ester hydro-lyase, EC 4.2.1.59
   H2O + Enoylglutaryl-[acp] methyl ester <-> 3-Hydroxyglutaryl-[acp] methyl ester  (intracellular)
   Genes: STMUK_0229

12. glutaryl-[acp]-methyl-ester:NADP+ oxidoreductase, EC 1.3.1.10
   H(+) + NADPH + Enoylglutaryl-[acp] methyl ester <-> NADP(+) + Glutaryl-[acp] methyl ester  (intracellular)
   Genes: STMUK_1670

13. glutaryl-[acp]-methyl-ester:malonyl-[acyl-carrier protein] C-acyltransferase (decarboxylating), EC 2.3.1.179, 2.3.1.41
   CO(2) + holo-[acyl-carrier protein] + 3-Ketopimeloyl-[acp] methyl ester <-> carboxyacetyl-[acyl-carrier protein] + Glutaryl-[acp] methyl ester  (intracellular)
   Genes: STMUK_2408 or STMUK_1165

14. S-adenosyl-L-methionine:malonyl-CoA O-methyltransferase, EC 2.1.1.197
   H(+) + S-adenosyl-L-homocysteine + Malonyl-[acp] methyl ester <-> S-adenosyl-L-methionine + carboxyacetyl-[acyl-carrier protein]  (intracellular)
   Genes: STMUK_0801

15. dethiobiotin:sulfur sulfurtransferase, EC 2.8.1.6
   2 H(+) + dethiobiotin(1-) + 2 S-adenosyl-L-methionine + 2 e(-) + a sulfur acceptor <-> biotin + 2 5'-deoxyadenosine + 2 L-methionine zwitterion  (intracellular)
   Genes: STMUK_0799

16. Biotin sulfoxide reductase, EC 1.-.-.-
   H2O + biotin + NADP(+) <-> H(+) + biotinate sulfoxide + NADPH  (intracellular)
   Genes: STMUK_3631

17. malonyl-[acyl-carrier protein]-methyl-ester:malonyl-[acyl-carrier protein] C-acyltransferase, EC 2.3.1.179, 2.3.1.41
   CO(2) + holo-[acyl-carrier protein] + 3-Ketoglutaryl-[acp] methyl ester <-> carboxyacetyl-[acyl-carrier protein] + Malonyl-[acp] methyl ester  (intracellular)
   Genes: STMUK_2408 or STMUK_1165

18. 3-hydroxypimeloyl-[acp]-methyl-ester:NADP+ oxidoreductase, EC 1.1.1.100
   H(+) + NADPH + 3-Ketopimeloyl-[acp] methyl ester <-> NADP(+) + 3-Hydroxypimeloyl-[acp] methyl ester  (intracellular)
   Genes: STMUK_1163

19. 3-hydroxypimeloyl-[acp]-methyl-ester hydro-lyase, EC 4.2.1.59
   H2O + Enoylpimeloyl-[acp] methyl ester <-> 3-Hydroxypimeloyl-[acp] methyl ester  (intracellular)
   Genes: STMUK_0229

Subsystem: Biotin metabolism